A KEGG organism pathway
Organism: Rhodoferax mekongensis (Prokaryotes > Bacteria > Betaproteobacteria > Rhodoferax)
Genes are placed on KEGG's reference pathway by orthology. The organism may not use every step.

Reaction sequence 1
1. Pyruvate => (S)-2-Acetolactate. (S)-2-Acetolactate + CO2 <=> 2 Pyruvate (R00226, EC 2.2.1.6). Catalysed by acetolactate synthase I/II/III large subunit: RAN89_10275, RAN89_13130; acetolactate synthase I/III small subunit: ilvN (RAN89_10280).
2. (S)-2-Acetolactate <=> 3-Hydroxy-3-methyl-2-oxobutanoic acid (R05071, EC 1.1.1.86). Catalysed by ketol-acid reductoisomerase: ilvC (RAN89_10285).
3. 3-Hydroxy-3-methyl-2-oxobutanoic acid => (R)-2,3-Dihydroxy-3-methylbutanoate. (R)-2,3-Dihydroxy-3-methylbutanoate + NADP+ <=> 3-Hydroxy-3-methyl-2-oxobutanoic acid + NADPH + H+ (R04440, EC 1.1.1.86). Catalysed by ketol-acid reductoisomerase: ilvC.
* Alternative to steps 2-3: (S)-2-Acetolactate => (R)-2,3-Dihydroxy-3-methylbutanoate. (R)-2,3-Dihydroxy-3-methylbutanoate + NADP+ <=> (S)-2-Acetolactate + NADPH + H+ (R04439, EC 1.1.1.86). Catalysed by ketol-acid reductoisomerase: ilvC.
4. (R)-2,3-Dihydroxy-3-methylbutanoate => 3-Methyl-2-oxobutanoic acid. (R)-2,3-Dihydroxy-3-methylbutanoate <=> 3-Methyl-2-oxobutanoic acid + H2O (R04441, EC 4.2.1.9). Catalysed by dihydroxy-acid dehydratase: ilvD (RAN89_10365).
5. 3-Methyl-2-oxobutanoic acid <=> L-Valine. L-Valine + 2-Oxoglutarate <=> 3-Methyl-2-oxobutanoic acid + L-Glutamate (R01214, EC 2.6.1.42). Catalysed by branched-chain amino acid aminotransferase: RAN89_01830.
6. New starting compound: 2-Oxobutanoate => (S)-2-Aceto-2-hydroxybutanoate. Pyruvate + 2-Oxobutanoate <=> (S)-2-Aceto-2-hydroxybutanoate + CO2 (R08648, EC 2.2.1.6). Catalysed by acetolactate synthase I/II/III large subunit: RAN89_10275, RAN89_13130; acetolactate synthase I/III small subunit: ilvN.
7. (S)-2-Aceto-2-hydroxybutanoate <=> (R)-3-Hydroxy-3-methyl-2-oxopentanoate (R05069, EC 1.1.1.86). Catalysed by ketol-acid reductoisomerase: ilvC.
8. (R)-3-Hydroxy-3-methyl-2-oxopentanoate => (R)-2,3-Dihydroxy-3-methylpentanoate. (R)-2,3-Dihydroxy-3-methylpentanoate + NADP+ <=> (R)-3-Hydroxy-3-methyl-2-oxopentanoate + NADPH + H+ (R05068, EC 1.1.1.86). Catalysed by ketol-acid reductoisomerase: ilvC.
9. (R)-2,3-Dihydroxy-3-methylpentanoate => (S)-3-Methyl-2-oxopentanoic acid. (R)-2,3-Dihydroxy-3-methylpentanoate <=> (S)-3-Methyl-2-oxopentanoic acid + H2O (R05070, EC 4.2.1.9). Catalysed by dihydroxy-acid dehydratase: ilvD.
10. (S)-3-Methyl-2-oxopentanoic acid <=> L-Isoleucine. L-Isoleucine + 2-Oxoglutarate <=> (S)-3-Methyl-2-oxopentanoic acid + L-Glutamate (R02199, EC 2.6.1.42). Catalysed by branched-chain amino acid aminotransferase: RAN89_01830.

Reaction sequence 2
1. Oxaloacetate + Acetyl-CoA => Citrate. Citrate + CoA <=> Acetyl-CoA + H2O + Oxaloacetate (R00351, EC 2.3.3.1). Catalysed by citrate synthase: RAN89_09060.
2. Citrate => Isocitrate. Citrate <=> cis-Aconitate + H2O (R01325, EC 4.2.1.3). Catalysed by aconitate hydratase 2 / 2-methylisocitrate dehydratase: acnB (RAN89_09110); aconitate hydratase A / 2-methylisocitrate dehydratase: acnA (RAN89_15240). Then: Isocitrate <=> cis-Aconitate + H2O (R01900, EC 4.2.1.3). Catalysed by aconitate hydratase 2 / 2-methylisocitrate dehydratase: acnB; aconitate hydratase A / 2-methylisocitrate dehydratase: acnA. Alternatively: Citrate <=> Isocitrate (R01324, EC 4.2.1.3). Catalysed by aconitate hydratase 2 / 2-methylisocitrate dehydratase: acnB; aconitate hydratase A / 2-methylisocitrate dehydratase: acnA.
3. Isocitrate => 2-Oxoglutarate. Isocitrate + NADP+ <=> Oxalosuccinate + NADPH + H+ (R01899, EC 1.1.1.42). Catalysed by isocitrate dehydrogenase: icd (RAN89_14130), RAN89_14140. Then: Oxalosuccinate <=> 2-Oxoglutarate + CO2 (R00268, EC 1.1.1.42). Catalysed by isocitrate dehydrogenase: icd, RAN89_14140. Alternatively: Isocitrate + NADP+ <=> 2-Oxoglutarate + CO2 + NADPH + H+ (R00267, EC 1.1.1.42). Catalysed by isocitrate dehydrogenase: icd, RAN89_14140.

Reaction sequence 3
1. L-Glutamate => N-Acetyl-L-glutamate. Acetyl-CoA + L-Glutamate <=> CoA + N-Acetyl-L-glutamate (R00259, EC 2.3.1.1). Catalysed by glutamate N-acetyltransferase / amino-acid N-acetyltransferase: argJ (RAN89_07320); amino-acid N-acetyltransferase: argA (RAN89_11805); N-acetylglutamate synthase: RAN89_15755.
2. N-Acetyl-L-glutamate => N-Acetyl-L-glutamate 5-phosphate. ATP + N-Acetyl-L-glutamate <=> ADP + N-Acetyl-L-glutamate 5-phosphate (R02649, EC 2.7.2.8). Catalysed by acetylglutamate kinase: argB (RAN89_05235).
3. N-Acetyl-L-glutamate 5-phosphate => N-Acetyl-L-glutamate 5-semialdehyde. N-Acetyl-L-glutamate 5-semialdehyde + Orthophosphate + NADP+ <=> N-Acetyl-L-glutamate 5-phosphate + NADPH + H+ (R03443, EC 1.2.1.38). Catalysed by N-acetyl-gamma-glutamyl-phosphate reductase: argC (RAN89_03755).
4. N-Acetyl-L-glutamate 5-semialdehyde => N-Acetylornithine. N-Acetylornithine + 2-Oxoglutarate <=> N-Acetyl-L-glutamate 5-semialdehyde + L-Glutamate (R02283, EC 2.6.1.11). Catalysed by acetylornithine/N-succinyldiaminopimelate aminotransferase: RAN89_15015.
5. N-Acetylornithine => L-Ornithine. N-Acetylornithine + L-Glutamate <=> L-Ornithine + N-Acetyl-L-glutamate (R02282, EC 2.3.1.35). Catalysed by glutamate N-acetyltransferase / amino-acid N-acetyltransferase: argJ.

Reaction sequence 4
1. 3-Methyl-2-oxobutanoic acid + Acetyl-CoA => alpha-Isopropylmalate. alpha-Isopropylmalate + CoA <=> Acetyl-CoA + 3-Methyl-2-oxobutanoic acid + H2O (R01213, EC 2.3.3.13). Catalysed by 2-isopropylmalate synthase: leuA (RAN89_07600), RAN89_10295.
2. alpha-Isopropylmalate => (2R,3S)-3-Isopropylmalate. alpha-Isopropylmalate <=> 2-Isopropylmaleate + H2O (R03968, EC 4.2.1.33). Catalysed by 3-isopropylmalate/(R)-2-methylmalate dehydratase large subunit: leuC (RAN89_09050); 3-isopropylmalate/(R)-2-methylmalate dehydratase small subunit: leuD (RAN89_09040). Then: (2R,3S)-3-Isopropylmalate <=> 2-Isopropylmaleate + H2O (R04001, EC 4.2.1.33). Catalysed by 3-isopropylmalate/(R)-2-methylmalate dehydratase large subunit: leuC; 3-isopropylmalate/(R)-2-methylmalate dehydratase small subunit: leuD.
3. (2R,3S)-3-Isopropylmalate => 4-Methyl-2-oxopentanoate. (2R,3S)-3-Isopropylmalate + NAD+ <=> (2S)-2-Isopropyl-3-oxosuccinate + NADH + H+ (R04426, EC 1.1.1.85). Catalysed by 3-isopropylmalate dehydrogenase: leuB (RAN89_09035). Then: 4-Methyl-2-oxopentanoate + CO2 <=> (2S)-2-Isopropyl-3-oxosuccinate (R01652). Non-enzymatic.

Reaction sequence 5 (genes listed for only part of it)
1. Pyruvate => (R)-2-Methylmalate. Reaction R07399. No gene is listed for this step.
2. (R)-2-Methylmalate => 2-Methylmaleate. (R)-2-Methylmalate <=> 2-Methylmaleate + H2O (R03896, EC 4.2.1.35). Catalysed by 3-isopropylmalate/(R)-2-methylmalate dehydratase large subunit: leuC; 3-isopropylmalate/(R)-2-methylmalate dehydratase small subunit: leuD.
3. 2-Methylmaleate => D-erythro-3-Methylmalate. 2-Methylmaleate + H2O <=> D-erythro-3-Methylmalate (R03898, EC 4.2.1.35). Catalysed by 3-isopropylmalate/(R)-2-methylmalate dehydratase large subunit: leuC; 3-isopropylmalate/(R)-2-methylmalate dehydratase small subunit: leuD.
4. D-erythro-3-Methylmalate => 2-Oxobutanoate. 2-Oxobutanoate + CO2 + NADH + H+ <=> D-erythro-3-Methylmalate + NAD+ (R00994, EC 1.1.1.85). Catalysed by 3-isopropylmalate dehydrogenase: leuB.

Further reactions
* L-Aspartate => 4-Phospho-L-aspartate. ATP + L-Aspartate <=> ADP + 4-Phospho-L-aspartate (R00480, EC 2.7.2.4). Catalysed by aspartate kinase: RAN89_11015.
* 4-Phospho-L-aspartate => L-Aspartate 4-semialdehyde. L-Aspartate 4-semialdehyde + Orthophosphate + NADP+ <=> 4-Phospho-L-aspartate + NADPH + H+ (R02291, EC 1.2.1.11). Catalysed by aspartate-semialdehyde dehydrogenase: asd (RAN89_09030).
* 2-Oxoglutarate <=> L-Glutamate. L-Alanine + 2-Oxoglutarate <=> Pyruvate + L-Glutamate (R00258, EC 2.6.1.2). Catalysed by alanine-synthesizing transaminase: RAN89_13275.
* 2-Oxoglutarate => Succinyl-CoA. 2-Oxoglutarate + CoA + NAD+ <=> Succinyl-CoA + CO2 + NADH + H+ (R08549, EC 1.2.1.105). Catalysed by 2-oxoglutarate dehydrogenase E1 component: RAN89_11185; dihydrolipoyl dehydrogenase: lpdA (RAN89_10970), lpdA (RAN89_11195); 2-oxoglutarate dehydrogenase E2 component (dihydrolipoamide succinyltransferase): odhB (RAN89_11190).
* 2-Oxoadipate => Glutaryl-CoA. 2-Oxoadipate + CoA + NAD+ <=> Glutaryl-CoA + CO2 + NADH + H+ (R01933, EC 1.2.1.-). Catalysed by dihydrolipoyl dehydrogenase: lpdA; 2-oxoglutarate dehydrogenase E2 component (dihydrolipoamide succinyltransferase): odhB.
* 2-Oxoadipate <=> L-2-Aminoadipate. L-2-Aminoadipate + 2-Oxoglutarate <=> 2-Oxoadipate + L-Glutamate (R01939, EC 2.6.1.39). Catalysed by 2-aminoadipate transaminase: RAN89_00435, RAN89_12685.
* Pyruvate => Acetyl-CoA. Pyruvate + CoA + NAD+ <=> Acetyl-CoA + CO2 + NADH + H+ (R00209, EC 1.2.1.104). Catalysed by pyruvate dehydrogenase E1 component: aceE (RAN89_10960); dihydrolipoyl dehydrogenase: lpdA; pyruvate dehydrogenase E2 component (dihydrolipoyllysine-residue acetyltransferase): aceF (RAN89_10965).
* 3-Methyl-2-oxobutanoic acid => 2-Methylpropanoyl-CoA. 3-Methyl-2-oxobutanoic acid + CoA + NAD+ <=> 2-Methylpropanoyl-CoA + CO2 + NADH + H+ (R01210, EC 1.2.1.25). Catalysed by dihydrolipoyl dehydrogenase: lpdA.
* 2-Oxobutanoate <=> (S)-2-Aminobutanoate. (S)-2-Aminobutanoate + 2-Oxoglutarate <=> 2-Oxobutanoate + L-Glutamate (R10991, EC 2.6.1.42). Catalysed by branched-chain amino acid aminotransferase: RAN89_01830.
* (S)-3-Methyl-2-oxopentanoic acid => (S)-2-Methylbutanoyl-CoA. (S)-3-Methyl-2-oxopentanoic acid + CoA + NAD+ <=> (S)-2-Methylbutanoyl-CoA + CO2 + NADH + H+ (R03171, EC 1.2.1.25). Catalysed by dihydrolipoyl dehydrogenase: lpdA.
* alpha-Isopropylmalate => (2R,3S)-3-Isopropylmalate. (2R,3S)-3-Isopropylmalate <=> alpha-Isopropylmalate (R10170, EC 4.2.1.33). Catalysed by 3-isopropylmalate/(R)-2-methylmalate dehydratase large subunit: leuC; 3-isopropylmalate/(R)-2-methylmalate dehydratase small subunit: leuD.
* (2R,3S)-3-Isopropylmalate => 4-Methyl-2-oxopentanoate. (2R,3S)-3-Isopropylmalate + NAD+ <=> 4-Methyl-2-oxopentanoate + CO2 + NADH + H+ (R10052, EC 1.1.1.85). Catalysed by 3-isopropylmalate dehydrogenase: leuB.
* 4-Methyl-2-oxopentanoate <=> L-Leucine. L-Leucine + 2-Oxoglutarate <=> 4-Methyl-2-oxopentanoate + L-Glutamate (R01090, EC 2.6.1.42). Catalysed by branched-chain amino acid aminotransferase: RAN89_01830.
* 4-Methyl-2-oxopentanoate => 3-Methylbutanoyl-CoA. 4-Methyl-2-oxopentanoate + CoA + NAD+ <=> 3-Methylbutanoyl-CoA + CO2 + NADH + H+ (R01651, EC 1.2.1.25). Catalysed by dihydrolipoyl dehydrogenase: lpdA.
* L-Alanine <=> Pyruvate. L-Alanine + Glyoxylate <=> Pyruvate + Glycine (R00369, EC 2.6.1.-). Catalysed by 2-aminoadipate transaminase: RAN89_00435, RAN89_12685.
* 2-(2'-Methylthio)ethylmalic acid <=> 3-(2'-Methylthio)ethylmalic acid (R08620, EC 4.2.1.170). Catalysed by 3-isopropylmalate/(R)-2-methylmalate dehydratase large subunit: leuC.
* Links 2-Oxo-5-methylthiopentanoic acid and Homomethionine. 2-Oxo-5-methylthiopentanoic acid + L-Amino acid <=> Homomethionine + 2-Oxo acid (R08622, EC 2.6.1.-). Catalysed by branched-chain amino acid aminotransferase: RAN89_01830.
* 2-(3'-Methylthio)propylmalic acid <=> 3-(3'-Methylthio)propylmalic acid (R08624, EC 4.2.1.170). Catalysed by 3-isopropylmalate/(R)-2-methylmalate dehydratase large subunit: leuC.
* Links 2-Oxo-6-methylthiohexanoic acid and Dihomomethionine. 2-Oxo-6-methylthiohexanoic acid + L-Amino acid <=> Dihomomethionine + 2-Oxo acid (R08626, EC 2.6.1.-). Catalysed by branched-chain amino acid aminotransferase: RAN89_01830.
* 2-(4'-Methylthio)butylmalic acid <=> 3-(4'-Methylthio)butylmalic acid (R08628, EC 4.2.1.170). Catalysed by 3-isopropylmalate/(R)-2-methylmalate dehydratase large subunit: leuC.
* 2-(5'-Methylthio)pentylmalic acid <=> 3-(5'-Methylthio)pentylmalic acid (R08634, EC 4.2.1.170). Catalysed by 3-isopropylmalate/(R)-2-methylmalate dehydratase large subunit: leuC.
* 2-(6'-Methylthio)hexylmalic acid <=> 3-(6'-Methylthio)hexylmalic acid (R08641, EC 4.2.1.170). Catalysed by 3-isopropylmalate/(R)-2-methylmalate dehydratase large subunit: leuC.
* 2-(7'-Methylthio)heptylmalic acid <=> 3-(7'-Methylthio)heptylmalic acid (R08645, EC 4.2.1.170). Catalysed by 3-isopropylmalate/(R)-2-methylmalate dehydratase large subunit: leuC.

The pathway described above: 2-Oxocarboxylic acid metabolism - Rhodoferax mekongensis
KEGG pathway rmk01210
Class: Pathway map

Modules complete in this genome
* Valine/isoleucine biosynthesis, pyruvate => valine / 2-oxobutanoate => isoleucine (M00019)
* Ornithine biosynthesis, glutamate => ornithine (M00028)
* Citrate cycle, first carbon oxidation, oxaloacetate => 2-oxoglutarate (M00010)
* Citrate cycle, second carbon oxidation, 2-oxoglutarate => oxaloacetate (M00011)
* Leucine biosynthesis, 2-oxoisovalerate => 2-oxoisocaproate (M00432)
* Pyruvate oxidation, pyruvate => acetyl-CoA (M00307)
